One subsystem of SRR9275158.asm1 (Gibbons-Lab/2021_microbiome_course_data), a genome-scale metabolic model of an organism or community that the file does not name: 17 reactions and 7 genes.
The model file names no subsystems; reactions are grouped by the subsystem or pathway that their identifiers have in BiGG, VMH, KEGG or MetaCyc, so a group may be only a fragment of its pathway.

1. Ampicilin  transport out via proton antiport TtgABC system  cytoplasmexternal
   Ampicillin [cytosol] + H+ [periplasm] → Ampicillin [extracellular space] + H+ [cytosol]
   Genes: k141_118_84 or (k141_137_104 and k141_69_57 and k141_69_58)

2. Ampicilin  transport out via proton antiport TtgABC system  periplasmexternal
   Ampicillin [periplasm] + H+ [periplasm] → Ampicillin [extracellular space] + H+ [cytosol]
   Genes: k141_118_84 or (k141_137_104 and k141_69_57 and k141_69_58)

3. Chloramphenicol extrusion
   Chloramphenicol [cytosol] + H+ [periplasm] → Chloramphenicol [extracellular space] + H+ [cytosol]
   Genes: k141_118_84 or (k141_137_104 and k141_69_57 and k141_69_58)

4. Chloramphenicol extrusion via ABC system
   ATP [cytosol] + Chloramphenicol [cytosol] + H2O [cytosol] → ADP [cytosol] + Chloramphenicol [extracellular space] + H+ [cytosol] + Phosphate [cytosol]
   Genes: k141_135_26

5. Formaldehyde extrusion pump
   Formaldehyde [cytosol] + H+ [periplasm] → Formaldehyde [extracellular space] + H+ [cytosol]
   Genes: k141_137_104 and k141_69_57 and k141_88_90

6. Formaldehyde extrusion  pp
   Formaldehyde [cytosol] + H+ [periplasm] → Formaldehyde [periplasm] + H+ [cytosol]
   Genes: k141_136_48

7. Indole 3 acetic acid export  periplasm
   H+ [periplasm] + Indole 3 acetate [cytosol] → H+ [cytosol] + Indole 3 acetate [periplasm]

8. Indole transport out via proton antiport  cytosolexternal
   H+ [periplasm] + Indole [cytosol] → H+ [cytosol] + Indole [extracellular space]
   Genes: k141_118_84 or (k141_137_104 and k141_69_57 and k141_69_58)

9. Indole transport out via proton antiport  periplasmexternal
   H+ [periplasm] + Indole [periplasm] → H+ [cytosol] + Indole [extracellular space]
   Genes: k141_118_84 or (k141_137_104 and k141_69_57 and k141_69_58)

10. M xylene  transport out via proton antiport  cytosolexternal
   H+ [periplasm] + M-Xylene [cytosol] → H+ [cytosol] + M-Xylene [extracellular space]
   Genes: k141_118_84 or (k141_137_104 and k141_69_57 and k141_69_58)

11. M xylene transport out via proton antiport  periplasmexternal
   H+ [periplasm] + M-Xylene [periplasm] → H+ [cytosol] + M-Xylene [extracellular space]
   Genes: k141_118_84 or (k141_137_104 and k141_69_57 and k141_69_58)

12. Phenylethanol extrusiont via ABC system
   ATP [cytosol] + H2O [cytosol] + Phenylethyl alcohol [cytosol] → ADP [cytosol] + H+ [cytosol] + Phenylethyl alcohol [extracellular space] + Phosphate [cytosol]
   Genes: k141_135_26

13. P xylene  transport out via proton antiport  cytosolexternal
   H+ [periplasm] + P-methyltoluene [cytosol] → H+ [cytosol] + P-methyltoluene [extracellular space]
   Genes: k141_118_84 or (k141_137_104 and k141_69_57 and k141_69_58)

14. P xylene transport out via proton antiport  periplasmexternal
   H+ [periplasm] + P-methyltoluene [periplasm] → H+ [cytosol] + P-methyltoluene [extracellular space]
   Genes: k141_118_84 or (k141_137_104 and k141_69_57 and k141_69_58)

15. Toluene  transport out via proton antiport  cytosolexternal
   H+ [periplasm] + Toluene [cytosol] → H+ [cytosol] + Toluene [extracellular space]
   Genes: k141_118_84 or (k141_137_104 and k141_69_57 and k141_69_58)

16. Toluene transport out via proton antiport  periplasmexternal
   H+ [periplasm] + Toluene [periplasm] → H+ [cytosol] + Toluene [extracellular space]
   Genes: k141_118_84 or (k141_137_104 and k141_69_57 and k141_69_58)

17. Tetracycline transport via TtgABC  system
   H+ [periplasm] + Tetracycline [cytosol] → H+ [cytosol] + Tetracycline [extracellular space]
   Genes: k141_118_84 or (k141_137_104 and k141_69_57 and k141_69_58)

Genes: k141_118_84, k141_137_104, k141_69_57, k141_69_58, k141_135_26, k141_88_90, k141_136_48

Subsystem: Transport, solvent extrusion